A KEGG organism pathway
Organism: Aquimarina sp. TRL1 (Prokaryotes > Bacteria > Bacteroidota > Aquimarina)
The steps and any description are KEGG's general ones. This genome's genes are matched to them by orthology.
Only part of this genome's gene assignments is listed here.

Reactions
* beta-Alanine => Pantothenate. ATP + (R)-Pantoate + beta-Alanine <=> AMP + Diphosphate + Pantothenate (R02473, EC 6.3.2.1). Catalysed by pantoate--beta-alanine ligase: HN014_06210.

The pathway described above: beta-Alanine metabolism - Aquimarina sp. TRL1
KEGG pathway aqr00410
Class: Metabolism > Metabolism of other amino acids
